One subsystem of iYL1228 strain model KP12771, a genome-scale metabolic model of Klebsiella pneumoniae strain KP12771: 12 reactions and 23 genes.

reaction | equation | compartment | EC | gene rule | PMID
Alanyl aminopeptidase (cys-gly) | Cys Gly C5H10N2O3S + H2O → L-Cysteine + Glycine | cytosol | 3.4.11.1, 3.4.11.2, 3.4.11.23 | pepA [KPN_04665] or pepB [KPN_02855] or pepN [KPN_00968] or iscS [KPN_02862] | -
Cysteine Desulfhydrase | L-Cysteine + H2O → Hydrogen sulfide + Ammonium + Pyruvate | cytosol | 4.4.1.1, 4.4.1.28, 4.4.1.8 | metC [KPN_03428] | -
Cysteine synthase | O-Acetyl-L-serine + Hydrogen sulfide → Acetate + L-Cysteine + H+ | cytosol | 2.5.1.47, 2.5.1.65 | cysM [KPN_02769] or cysK [KPN_02761] or KPN_00409 | -
D-cysteine desulfhydrase | D-Cysteine + H2O → Hydrogen sulfide + Ammonium + Pyruvate | cytosol | 4.4.1.15 | yedO [KPN_02417] | -
L-cysteine sulfinic acid desulfurase | 3-Sulfino-L-alanine + 2 H+ → L-Alanine + Sulfur dioxide | cytosol | 4.1.1.12, 4.4.1.1 | csdA [KPN_03161] | -
3-mercaptopyruvate sulfurtransferase | Hydrogen cyanide + Mercaptopyruvate → H+ + Pyruvate + Thiocyanate | cytosol | 2.8.1.2 | sseA [KPN_02851] | -
Sulfate adenyltransferase | ATP C10H12N5O13P3 + GTP C10H12N5O14P3 + H2O + Sulfate → Adenosine 5'-phosphosulfate + GDP C10H12N5O11P2 + Phosphate + Diphosphate | cytosol | 2.7.7.4 | cysN [KPN_03113] and cysD [KPN_03114] | -
Adenylyl-sulfate kinase | Adenosine 5'-phosphosulfate + ATP C10H12N5O13P3 → ADP C10H12N5O10P2 + H+ + 3'-Phosphoadenylyl sulfate | cytosol | 2.7.1.25 | cysC [KPN_03112] | -
Phosphoadenylyl-sulfate reductase (thioredoxin) | 3'-Phosphoadenylyl sulfate + Reduced thioredoxin → 2 H+ + Adenosine 3',5'-bisphosphate + Sulfite + Oxidized thioredoxin | cytosol | 1.8.4.8 | (cysH [KPN_03117] and trxC [KPN_02905]) or (cysH [KPN_03117] and trxA [KPN_04282]) | -
Sulfite reductase (NADPH2) | 5 H+ + 3 NADPH + Sulfite → 3 H2O + Hydrogen sulfide + 3 NADP+ | cytosol | 1.8.1.2 | cysJ [KPN_03119] and cysI [KPN_03118] | -
Phosphoadenylyl-sulfate reductase (glutaredoxin) | Glutaredoxin (reduced) + 3'-Phosphoadenylyl sulfate → Glutaredoxin (oxidized) + 2 H+ + Adenosine 3',5'-bisphosphate + Sulfite | cytosol | 1.8.4.8 | (cysH [KPN_03117] and grxA [KPN_00880]) or (cysH [KPN_03117] and ydhD [KPN_01992]) or cysH [KPN_03117] or (cysH [KPN_03117] and grxC [KPN_03954]) | -
Serine O-acetyltransferase | Acetyl-CoA + L-Serine ⇌ O-Acetyl-L-serine + CoA | cytosol | 2.3.1.30 | cysE [KPN_03951] | -

Genes: cysC, pepA, pepB, pepN, iscS, yedO, metC, cysM, cysK, KPN_00409, csdA, sseA, cysH, trxC, trxA, grxA, ydhD, grxC, cysN, cysD, cysE, cysJ, cysI

Subsystem: Cysteine Metabolism